Oxidative Phosphorylation in Ruminococcus gnavus AGR2154
Subsystem of EMBL GEMs Ruminococcus gnavus AGR2154, a genome-scale metabolic model of Ruminococcus gnavus AGR2154. It holds 4 reactions and 3 genes.
The model file names no subsystems; reactions are grouped by the subsystem or pathway that their identifiers have in BiGG, VMH, KEGG or MetaCyc, so a group may be only a fragment of its pathway.

- ATP [cytosol] + H2O [cytosol] + Calcium [extracellular space] => ADP [cytosol] + Calcium [cytosol] + H+ [cytosol] + Phosphate [cytosol]. Calcium transport via ABC system (EC 3.6.3.8), encoded by WP_024854716.1.
- L-Lactate + Ubiquinone-8 => Pyruvate + Ubiquinol-8 in the cytosol. L-Lactate dehydrogenase (ubiquinone) (EC 1.1.2.3), encoded by WP_024852512.1.
- L-Lactate + Menaquinone 8 => Menaquinol 8 + Pyruvate in the cytosol. L-Lactate dehydrogenase (menaquinone) (EC 1.1.2.3), encoded by WP_024852512.1.
- H+ + Nicotinamide adenine dinucleotide phosphate - reduced + Oxidized thioredoxin => Nicotinamide adenine dinucleotide phosphate + Reduced thioredoxin in the cytosol. Thioredoxin reductase (NADPH) (EC 1.8.1.9), encoded by WP_024853824.1.

Genes: WP_024854716.1, WP_024852512.1, WP_024853824.1